One subsystem of AGORA2 Escherichia coli P0304777 2, a genome-scale metabolic model of Escherichia coli P0304777 2, version 2.01: 36 reactions and 22 genes.

reaction | equation | compartment | EC | gene rule | PMID
Ethanolamine ammonia-lyase | Ethanolamine -> Acetaldehyde + Ammonium | cytosol | 4.3.1.7 | ECP03047772_RS14910 or ECP03047772_RS14905 | -
glucosamine-1-phosphate N-acetyltransferase | Acetyl-CoA + D-Glucosamine 1-phosphate -> N-Acetyl-D-glucosamine 1-phosphate + Coenzyme A + proton | cytosol | 2.3.1.157 | 1116164.3.4343_5_4.peg | -
glutamine synthetase (uaaAgld) | ATP + Ammonium + Undecaprenyl-diphospho-N-acetylmuramoyl-(N-acetylglucosamine)-L-alanyl-D-glutamyl-L-lysyl-D-alanyl-D-alanine -> ADP + proton + hydrogenphosphate + Undecaprenyl-diphospho-N-acetylmuramoyl-(N-acetylglucosamine)-L-alanyl-D-glutaminyl-L-lysyl-D-alanyl-D-alanine | cytosol | 6.3.1.2 | ECP03047772_RS22935 | -
3-hydroxybutyryl-CoA dehydrogenase | 3-hydroxyadipyl-CoA + Nicotinamide adenine dinucleotide -> 2 proton + Nicotinamide adenine dinucleotide - reduced + 3-Oxoadipyl-CoA | cytosol | 1.1.1.157 | - | -
Hexadecanoyl(palmitoyl)-glycerol-3-phosphate O-acyltransferase | Glycerol 3-phosphate + fa6coa,Iso-C16:0 CoA Isohexadecanoyl-CoA <-> 1-hexadecanoyl-sn-glycerol 3-phosphate + Coenzyme A | cytosol | - | ECP03047772_RS23930 or (ECP03047772_RS18410 and ECP03047772_RS07150) | -
phosphoglucosamine mutase | D-Glucosamine 1-phosphate <-> D-Glucosamine 6-phosphate | cytosol | 5.4.2.10 | 1116164.3.3700_3.peg | -
Stearoyl-glycerol-3-phosphate O-acyltransferase | Glycerol 3-phosphate + Stearoyl-CoA (n-C18:0CoA) -> 1-octadecanoyl-sn-glycerol 3-phosphate + Coenzyme A | cytosol | - | ECP03047772_RS23930 or (ECP03047772_RS18410 and ECP03047772_RS07150) | -
Tetradecanoyl-CoA(myristoyl)-glycerol-3-phosphate O-acyltransferase | Glycerol 3-phosphate + Tetradecanoyl-CoA (n-C14:0CoA) <-> 1-tetradecanoyl-sn-glycerol 3-phosphate + Coenzyme A | cytosol | - | ECP03047772_RS23930 or (ECP03047772_RS18410 and ECP03047772_RS07150) | -
dTDP-4-amino-4,6-dideoxy-D-glucose transaminase | dTDP-4-dehydro-6-deoxy-alpha-D-glucose(2-) + L-glutamate -> 2-Oxoglutarate + dTDP-4-amino-4,6-dideoxy-D-galactose | cytosol | 2.6.1.59 | ECP03047772_RS22545 | -
dTDP-4-amino-4,6-dideoxy-D-glucose acetyltransferase | Acetyl-CoA + dTDP-4-amino-4,6-dideoxy-D-galactose -> Coenzyme A + dTDP-4-acetamido-4,6-dideoxy-D-galactose + proton | cytosol | 2.3.1.210 | ECP03047772_RS22540 | -
DTDP-4-Dehydrorhamnose 3, 5-Epimerase | dTDP-4-dehydro-6-deoxy-alpha-D-glucose(2-) -> dTDP-4-dehydro-6-deoxy-L-mannose(2-) | cytosol | 5.1.3.13 | - | -
myristoyl-lipoteichoic acid synthesis (n=24), linked, N-acetylglucosamine substituted | Myristoyllipoteichoic acid (n=24), linked, unsubstituted + 24 UDP-N-acetyl-alpha-D-glucosamine(2-) <-> 24 proton + Myristoyllipoteichoic acid (n=24), linked, N-acetyl-D-glucosamine + 24 UDP | cytosol | 2.7.8.- | ECP03047772_RS22510 | -
palmitoyl-lipoteichoic acid synthesis (n=24), linked, N-acetylglucosamine substituted | Palmitoyllipoteichoic acid (n=24), linked, unsubstituted + 24 UDP-N-acetyl-alpha-D-glucosamine(2-) <-> 24 proton + Palmitoyllipoteichoic acid (n=24), linked, N-acetyl-D-glucosamine + 24 UDP | cytosol | 2.7.8.- | ECP03047772_RS22510 | -
stearoyl-lipoteichoic acid synthesis (n=24), linked, N-acetylglucosamine substituted | Stearoyllipoteichoic acid (n=24), linked, unsubstituted + 24 UDP-N-acetyl-alpha-D-glucosamine(2-) <-> 24 proton + Stearoyllipoteichoic acid (n=24), linked, N-acetyl-D-glucosamine + 24 UDP | cytosol | 2.7.8.- | ECP03047772_RS22510 | -
anteisopentadecanoyl-lipoteichoic acid synthesis (n=24), linked, N-acetylglucosamine substituted | Anteisopentadecanoyllipoteichoic acid (n=24), linked, unsubstituted + 24 UDP-N-acetyl-alpha-D-glucosamine(2-) <-> Anteisopentadecanoyllipoteichoic acid (n=24), linked, N-acetyl-D-glucosamine + 24 proton + 24 UDP | cytosol | 2.7.8.- | ECP03047772_RS22510 | -
anteisoheptadecanoyl-lipoteichoic acid synthesis (n=24), linked, N-acetylglucosamine substituted | Anteisoheptadecanoyllipoteichoic acid (n=24), linked, unsubstituted + 24 UDP-N-acetyl-alpha-D-glucosamine(2-) <-> Anteisoheptadecanoyllipoteichoic acid (n=24), linked, N-acetyl-D-glucosamine + 24 proton + 24 UDP | cytosol | 2.7.8.- | ECP03047772_RS22510 | -
isotetradecanoyl-lipoteichoic acid synthesis (n=24), linked, N-acetylglucosamine substituted | Isotetradecanoyllipoteichoic acid (n=24), linked, unsubstituted + 24 UDP-N-acetyl-alpha-D-glucosamine(2-) <-> 24 proton + Isotetradecanoyllipoteichoic acid (n=24), linked, N-acetyl-D-glucosamine + 24 UDP | cytosol | 2.7.8.- | ECP03047772_RS22510 | -
isopentadecanoyl-lipoteichoic acid synthesis (n=24), linked, N-acetylglucosamine substituted | Isopentadecanoyllipoteichoic acid (n=24), linked, unsubstituted + 24 UDP-N-acetyl-alpha-D-glucosamine(2-) <-> 24 proton + Isopentadecanoyllipoteichoic acid (n=24), linked, N-acetyl-D-glucosamine + 24 UDP | cytosol | 2.7.8.- | ECP03047772_RS22510 | -
isohexadecanoyl-lipoteichoic acid synthesis (n=24), linked, N-acetylglucosamine substituted | Isohexadecanoyllipoteichoic acid (n=24), linked, unsubstituted + 24 UDP-N-acetyl-alpha-D-glucosamine(2-) <-> 24 proton + Isohexadecanoyllipoteichoic acid (n=24), linked, N-acetyl-D-glucosamine + 24 UDP | cytosol | 2.7.8.- | ECP03047772_RS22510 | -
isoheptadecanoyl-lipoteichoic acid synthesis (n=24), linked, N-acetylglucosamine substituted | Isoheptadecanoyllipoteichoic acid (n=24), linked, unsubstituted + 24 UDP-N-acetyl-alpha-D-glucosamine(2-) <-> 24 proton + Isoheptadecanoyllipoteichoic acid (n=24), linked, N-acetyl-D-glucosamine + 24 UDP | cytosol | 2.7.8.- | ECP03047772_RS22510 | -
UDP-N-acetylenolpyruvoylglucosamine reductase | proton + Nicotinamide adenine dinucleotide phosphate - reduced + UDP-N-acetyl-3-O-(1-carboxyvinyl)-D-glucosamine -> Nicotinamide adenine dinucleotide phosphate + UDP-N-acetylmuramate | cytosol | 1.1.1.158 | ECP03047772_RS01265 | -
UDP-N-acetylmuramoyl-L-alanine synthetase | L-alanine + ATP + UDP-N-acetylmuramate -> ADP + proton + hydrogenphosphate + UDP-N-acetylmuramoyl-L-alanine | cytosol | 6.3.2.8 | ECP03047772_RS02665 | -
UDP-N-acetylmuramoyl-L-alanyl-D-glutamate synthetase | ATP + D-Glutamate + UDP-N-acetylmuramoyl-L-alanine -> ADP + proton + hydrogenphosphate + UDP-N-acetylmuramoyl-L-alanyl-D-glutamate | cytosol | 6.3.2.9 | ECP03047772_RS02650 | -
UDP-N-acetylmuramoyl-L-alanyl-D-glutamyl-meso-2,6-diaminopimelate synthetase | meso-2,6-Diaminoheptanedioate + ATP + UDP-N-acetylmuramoyl-L-alanyl-D-glutamate -> ADP + proton + hydrogenphosphate + UDP-N-acetylmuramoyl-L-alanyl-D-gamma-glutamyl-meso-2,6-diaminopimelate | cytosol | 6.3.2.13 | ECP03047772_RS02635 | -
UDP-N-acetylmuramoyl-L-alanyl-D-glutamyl-meso-2,6-diaminopimeloyl-D-alanyl-D-alanine synthetase | D-Alanyl-D-alanine + ATP + UDP-N-acetylmuramoyl-L-alanyl-D-gamma-glutamyl-meso-2,6-diaminopimelate -> ADP + proton + hydrogenphosphate + UDP-N-acetylmuramoyl-L-alanyl-D-glutamyl-meso-2,6-diaminopimeloyl-D-alanyl-D-alanine | cytosol | 6.3.2.15 | - | -
phospho-N-acetylmuramoyl-pentapeptide-transferase (meso-2,6-diaminopimelate) | Undecaprenyl phosphate + UDP-N-acetylmuramoyl-L-alanyl-D-glutamyl-meso-2,6-diaminopimeloyl-D-alanyl-D-alanine -> Undecaprenyl-diphospho-N-acetylmuramoyl-L-alanyl-D-glutamyl-meso-2,6-diaminopimeloyl-D-alanyl-D-alanine + UMP | cytosol | 2.7.8.13 | ECP03047772_RS02645 | -
UDP-N-acetylglucosamine-N-acetylmuramyl-(pentapeptide)pyrophosphoryl-undecaprenol N-acetylglucosamine transferase | UDP-N-acetyl-alpha-D-glucosamine(2-) + Undecaprenyl-diphospho-N-acetylmuramoyl-L-alanyl-D-glutamyl-meso-2,6-diaminopimeloyl-D-alanyl-D-alanine -> proton + Undecaprenyl-diphospho-N-acetylmuramoyl-(N-acetylglucosamine)-L-ala-D-glu-meso-2,6-diaminopimeloyl-D-ala-D-ala + UDP | cytosol | 2.4.1.227 | ECP03047772_RS02660 | -
glutamine synthetase (uaagmda) | ATP + Ammonium + Undecaprenyl-diphospho-N-acetylmuramoyl-(N-acetylglucosamine)-L-ala-D-glu-meso-2,6-diaminopimeloyl-D-ala-D-ala -> ADP + proton + hydrogenphosphate + Undecaprenyl-diphospho-N-acetylmuramoyl-(N-acetylglucosamine)-L-alanyl-D-glutaminyl-meso-2,6-diaminopimeloyl-D-alanyl-D-alanine | cytosol | 6.3.1.2 | ECP03047772_RS22935 | -
Peptidoglycan subunit synthesis | Peptidoglycan polymer (n-1 subunits) + proton + Undecaprenyl-diphospho-N-acetylmuramoyl-(N-acetylglucosamine)-L-ala-D-glu-meso-2,6-diaminopimeloyl-D-ala-D-ala -> Peptidoglycan polymer (n subunits) + Carbon dioxide + Undecaprenyl diphosphate | cytosol | - | ECP03047772_RS20070 or ECP03047772_RS02975 | -
undecaprenyl-diphosphatase | Water + Undecaprenyl diphosphate -> proton + hydrogenphosphate + Undecaprenyl phosphate | cytosol | 3.6.1.27 | ECP03047772_RS18400 | -
UDP-N-acetylglucosamine:undecaprenylphosphate N-acetylglucosamine -1-phosphate transferase | UDP-N-acetyl-alpha-D-glucosamine(2-) + Undecaprenyl phosphate -> UMP + Undecaprenyl diphospho N-acetyl-glucosamine | cytosol | 2.7.8.33 | ECP03047772_RS22510 | -
phospho-N-acetylmuramoyl-pentapeptide-transferase (gamma-glutamate) | UDP-N-acetylmuramoyl-L-alanyl-gamma-D-glutamyl-L-lysyl-D-alanyl-D-alanine + Undecaprenyl phosphate -> Undecaprenyl-diphospho-N-acetylmuramoyl-L-alanyl-gamma-D-glutamyl-L-lysyl-D-alanyl-D-alanine + UMP | cytosol | 2.7.8.13 | ECP03047772_RS02645 | -
UDP-N-acetylglucosamine-N-acetylmuramyl-(pentapeptide)pyrophosphoryl-undecaprenol N-acetylglucosamine transferase | Undecaprenyl-diphospho-N-acetylmuramoyl-L-alanyl-gamma-D-glutamyl-L-lysyl-D-alanyl-D-alanine + UDP-N-acetyl-alpha-D-glucosamine(2-) -> proton + Undecaprenyl-diphospho-N-acetylmuramoyl-(N-acetylglucosamine)-L-alanyl-gamma-D-glutamyl-L-lysyl-D-alanyl-D-alanine + UDP | cytosol | 2.4.1.227 | ECP03047772_RS02660 | -
glutamine synthetase (uaaGgla) | ATP + Ammonium + Undecaprenyl-diphospho-N-acetylmuramoyl-(N-acetylglucosamine)-L-alanyl-gamma-D-glutamyl-L-lysyl-D-alanyl-D-alanine -> ADP + proton + hydrogenphosphate + Undecaprenyl-diphospho-N-acetylmuramoyl-(N-acetylglucosamine)-L-alanyl-D-isoglutaminyl-L-lysyl-D-alanyl-D-alanine | cytosol | 6.3.1.2 | ECP03047772_RS22935 | -
Undecaprenyl diphosphate synthase | Farnesyl diphosphate + 8 Isopentenyl diphosphate -> 8 Diphosphate + Undecaprenyl diphosphate | cytosol | 2.5.1.31 | ECP03047772_RS03090 | -
URFGTT | 2-Octaprenyl-6-methoxy-1,4-benzoquinone + S-Adenosyl-L-methionine -> 2-Octaprenyl-3-methyl-6-methoxy-1,4-benzoquinone + S-Adenosyl-L-homocysteine + proton | cytosol | 2.1.1.- | 1116164.3.4435_13.peg | -

Genes: ECP03047772_RS22510, ECP03047772_RS14910, ECP03047772_RS14905, 1116164.3.4343_5_4.peg, ECP03047772_RS22935, ECP03047772_RS23930, ECP03047772_RS18410, ECP03047772_RS07150, ECP03047772_RS02645, ECP03047772_RS20070, ECP03047772_RS02975, 1116164.3.3700_3.peg, ECP03047772_RS22540, ECP03047772_RS22545, ECP03047772_RS02635, ECP03047772_RS02660, ECP03047772_RS02650, ECP03047772_RS02665, ECP03047772_RS01265, ECP03047772_RS18400, ECP03047772_RS03090, 1116164.3.4435_13.peg

Subsystem: Cell wall biosynthesis